The Consensus Genome-Scale Metabolic Model of Yeast (hongzhonglu/digital_cell_course): Citrate cycle (TCA cycle)
Organism: Saccharomyces cerevisiae S288C
17 reactions and 24 genes.

- citrate <=> cis-aconitate + H2O in the cytoplasm. citrate to cis-aconitate(3-), cytoplasmic (EC 4.2.1.3), encoded by ACO1 [YLR304C]. PMID 15975908. KEGG R01325; MetaNetX MNXR95386.
- cis-aconitate + H2O <=> isocitrate in the cytoplasm. cis-aconitate(3-) to isocitrate (EC 4.2.1.3), encoded by ACO1 [YLR304C]. PMID 15975908. KEGG R01900; MetaNetX MNXR95387.
- isocitrate + NADP(+) <=> 2-oxoglutarate + carbon dioxide + NADPH in the cytoplasm. isocitrate dehydrogenase (NADP) (EC 1.1.1.42), encoded by IDP2 [YLR174W]. PMID 9175438. KEGG R00267; MetaNetX MNXR100781.
- fumarate + H2O <=> (S)-malate in the cytoplasm. fumarase, cytoplasmic (EC 4.2.1.2), encoded by FUM1 [YPL262W]. PMID 11585823, 20231875. KEGG R01082; MetaNetX MNXR99705.
- (S)-malate + NAD <=> H+ + NADH + oxaloacetate in the cytoplasm. malate dehydrogenase, cytoplasmic (EC 1.1.1.37), encoded by MDH2 [YOL126C]. PMID 11914276. KEGG R00342; MetaNetX MNXR101439.
- (S)-malate + NAD <=> H+ + NADH + oxaloacetate in the mitochondrion. malate dehydrogenase (EC 1.1.1.37), encoded by MDH1 [YKL085W]. PMID 9175438. KEGG R00342; MetaNetX MNXR101439.
- acetyl-CoA + H2O + oxaloacetate => citrate + coenzyme A + H+ in the mitochondrion. citrate synthase (EC 2.3.3.1), encoded by CIT1 [YNR001C] or CIT3 [YPR001W]. PMID 9140965. KEGG R00351; MetaNetX MNXR96920.
- citrate <=> cis-aconitate + H2O in the mitochondrion. citrate to cis-aconitate(3-) (EC 4.2.1.3), encoded by ACO1 [YLR304C]. PMID 21623372. KEGG R01325; MetaNetX MNXR95386.
- cis-aconitate + H2O <=> isocitrate in the mitochondrion. cis-aconitate(3-) to isocitrate (EC 4.2.1.3), encoded by ACO1 [YLR304C]. PMID 21623372. KEGG R01900; MetaNetX MNXR95387.
- isocitrate + NAD => 2-oxoglutarate + carbon dioxide + NADH in the mitochondrion. isocitrate dehydrogenase (NAD+) (EC 1.1.1.41), encoded by IDH1 [YNL037C] and IDH2 [YOR136W]. PMID 1644826. KEGG R00709; MetaNetX MNXR100782.
- 2-oxoglutarate + H+ + lipoamide => carbon dioxide + S(8)-succinyldihydrolipoamide in the mitochondrion. oxoglutarate dehydrogenase (lipoamide) (EC 1.2.4.2, 1.8.1.4, 2.3.1.61), encoded by (KGD2 [YDR148C] and LPD1 [YFL018C] and KGD1 [YIL125W] and KGD4 [YFR049W]) or (KGD2 [YDR148C] and LPD1 [YFL018C] and KGD1 [YIL125W]). PMID 10224250. KEGG R01700; MetaNetX MNXR95657.
- coenzyme A + S(8)-succinyldihydrolipoamide => dihydrolipoamide + succinyl-CoA in the mitochondrion. oxoglutarate dehydrogenase (dihydrolipoamide S-succinyltransferase) (EC 1.2.4.2, 1.8.1.4, 2.3.1.61), encoded by (KGD2 [YDR148C] and LPD1 [YFL018C] and KGD1 [YIL125W] and KGD4 [YFR049W]) or (KGD2 [YDR148C] and LPD1 [YFL018C] and KGD1 [YIL125W]). PMID 2178788. KEGG R02570; MetaNetX MNXR95656.
- ADP + phosphate + succinyl-CoA => ATP + coenzyme A + succinate in the mitochondrion. succinate-CoA ligase (ADP-forming) (EC 6.2.1.5), encoded by LSC2 [YGR244C] and LSC1 [YOR142W]. PMID 9874242. KEGG R00405; MetaNetX MNXR104635.
- FADH2 + fumarate <=> FAD + H+ + succinate in the mitochondrion. fumarate reductase (EC 1.3.1.6), encoded by FRD1 [YEL047C]. PMID 22672422, 8946166, 9587404. KEGG R00408; MetaNetX MNXR99636. model.S(606,350) curated (PR #222)
- succinate + ubiquinone-6 <=> fumarate + ubiquinol-6 in the mitochondrion. succinate dehydrogenase (ubiquinone-6) (EC 1.3.5.1), encoded by (SDH4 [YDR178W] and SDH9 [YJL045W] and SDH3 [YKL141W] and SDH2 [YLL041C]) or (SDH4 [YDR178W] and SDH3 [YKL141W] and SDH1 [YKL148C] and SDH2 [YLL041C]) or (SHH4 [YLR164W] and SDH9 [YJL045W] and SDH3 [YKL141W] and SDH2 [YLL041C]). PMID 9929002. MetaNetX MNXR104627.
- isocitrate + NADP(+) => 2-oxoglutarate + carbon dioxide + NADPH in the mitochondrion. isocitrate dehydrogenase (EC 1.1.1.42), encoded by IDP1 [YDL066W]. PMID 1989987, 8099357. KEGG R00267; MetaNetX MNXR100781.
- (S)-malate + NAD <=> H+ + NADH + oxaloacetate in the peroxisome. malate dehydrogenase, peroxisomal (EC 1.1.1.37), encoded by MDH3 [YDL078C]. PMID 9175438. KEGG R00342; MetaNetX MNXR101439.